A KEGG organism pathway
Organism: Bacillus subtilis subsp. subtilis OH 131.1 (Prokaryotes > Bacteria > Bacilli > Bacillus)
Projected from a reference pathway through KEGG orthologs, so not all of it need apply to this organism.

[Reactions]
- 5-Oxoproline => L-Glutamate. ATP + 5-Oxoproline + 2 H2O <=> ADP + Orthophosphate + L-Glutamate (R00251, EC 3.5.2.9). Catalysed by 5-oxoprolinase (ATP-hydrolysing) subunit A: Q433_02405.
- Glutathione => Glutathione disulfide. Hydrogen peroxide + 2 Glutathione <=> Glutathione disulfide + 2 H2O (R00274, EC 1.11.1.9). Catalysed by glutathione peroxidase: Q433_11925.
- Glutathione => Cys-Gly + L-Glutamate. Glutathione + H2O <=> Cys-Gly + L-Glutamate (R00494, EC 3.4.19.13). Catalysed by gamma-glutamyltranspeptidase / glutathione hydrolase: Q433_10880, Q433_19790.
- Cys-Gly => Glycine + L-Cysteine. Cys-Gly + H2O <=> L-Cysteine + Glycine (R00899, EC 3.4.11.1). Catalysed by leucyl aminopeptidase: Q433_17535.
- Glutathione + L-Amino acid => (5-L-Glutamyl)-L-amino acid + Cys-Gly. Glutathione + L-Amino acid <=> Cys-Gly + (5-L-Glutamyl)-L-amino acid (R01262, EC 2.3.2.2). Catalysed by gamma-glutamyltranspeptidase / glutathione hydrolase: Q433_10880, Q433_19790.
- R-S-Glutathione => R-S-Cysteinylglycine + L-Glutamate. R-S-Glutathione + H2O <=> R-S-Cysteinylglycine + L-Glutamate (R03916, EC 2.3.2.2). Catalysed by gamma-glutamyltranspeptidase / glutathione hydrolase: Q433_10880, Q433_19790.
- R-S-Cysteinylglycine => S-Substituted L-cysteine + Glycine. R-S-Cysteinylglycine + H2O <=> S-Substituted L-cysteine + Glycine (R04951, EC 3.4.11.1). Catalysed by leucyl aminopeptidase: Q433_17535.
- NADP+ => NADPH. Isocitrate + NADP+ <=> 2-Oxoglutarate + CO2 + NADPH + H+ (R00267, EC 1.1.1.42). Catalysed by isocitrate dehydrogenase: Q433_15780.
- NADP+ => NADPH. 6-Phospho-D-gluconate + NADP+ <=> D-Ribulose 5-phosphate + CO2 + NADPH + H+ (R01528, EC 1.1.1.44). Catalysed by 6-phosphogluconate dehydrogenase: Q433_13045, Q433_14085, Q433_22085.
- NADP+ => NADPH. beta-D-Glucose 6-phosphate + NADP+ <=> D-Glucono-1,5-lactone 6-phosphate + NADPH + H+ (R02736, EC 1.1.1.363, 1.1.1.49). Catalysed by glucose-6-phosphate 1-dehydrogenase: Q433_13035.
- Putrescine => Spermidine. S-Adenosylmethioninamine + Putrescine <=> 5'-Methylthioadenosine + Spermidine (R01920, EC 2.5.1.16). Catalysed by spermidine synthase: Q433_20640.
- Cadaverine => Aminopropylcadaverine. S-Adenosylmethioninamine + Cadaverine <=> 5'-Methylthioadenosine + Aminopropylcadaverine (R08359, EC 2.5.1.16). Catalysed by spermidine synthase: Q433_20640.

This pathway is Glutathione metabolism - Bacillus subtilis subsp. subtilis OH 131.1.
KEGG pathway bsus00480
Class: Metabolism > Metabolism of other amino acids
